One subsystem of KBase model GCF_000341345.1, a genome-scale metabolic model of Corynebacterium halotolerans YIM 70093 = DSM 44683: 6 reactions and 5 genes.
The model file names no subsystems; reactions are grouped by the subsystem or pathway that their identifiers have in BiGG, VMH, KEGG or MetaCyc, so a group may be only a fragment of its pathway.

- Maltose <=> TRHL in the cytosol. Maltose alpha-D-glucosylmutase (EC 5.4.99.16), encoded by A605_RS10645. KEGG R06218.
- ATP + Glucose-1-phosphate <=> PPi + ADPglucose in the cytosol. ATP:alpha-D-glucose-1-phosphate adenylyltransferase (EC 2.7.7.27), encoded by A605_RS12810 and A605_RS05725. KEGG R00948.
- H2O + Trehalose 6-phosphate => Phosphate + TRHL in the cytosol. Trehalose-6-phosphate phosphohydrolase (EC 3.1.3.12), encoded by A605_RS02160. KEGG R06228.
- Maltose + Amylotriose <=> D-Glucose + Maltotetraose in the cytosol. Amylomaltase (maltotriose) (EC 2.4.1.25, 2.4.1.8, 3.2.1.20), encoded by A605_RS10580.
- Maltose + Maltotetraose <=> D-Glucose + Maltopentaose in the cytosol. Amylomaltase (maltotetraose) (EC 2.4.1.25, 2.4.1.8, 3.2.1.20), encoded by A605_RS10580.
- Maltose + Maltopentaose <=> D-Glucose + Maltohexaose in the cytosol. Amylomaltase (maltopentaose) (EC 2.4.1.25, 2.4.1.8, 3.2.1.20), encoded by A605_RS10580.

Subsystem: Starch and sucrose metabolism